mutant_ilvE (IdunBurgos/SteadierCom-Case-Studies): Nucleotide Salvage Pathway
Organism: an organism or community that the file does not name
150 reactions and 99 genes.
The model file names no subsystems; reactions are grouped by the subsystem or pathway that their identifiers have in BiGG, VMH, KEGG or MetaCyc, so a group may be only a fragment of its pathway.

1. Nucleoside diphosphatase  GDP, EC 3.6.1.6, 3.6.1.5, 3.6.1.42
   GDP + H2O => GMP + H+ + Phosphate  (cytosol)
   Genes: nudJ or yibQ

2. 5'-nucleotidase (GMP), EC 3.1.3.5
   GMP + H2O => Guanosine + Phosphate  (cytosol)
   Genes: umpG or yrfG or yfdR or umpH

3. Purine-nucleoside phosphorylase (Guanosine), EC 2.4.2.15, 2.4.2.1
   Guanosine + Phosphate <=> Guanine + Alpha-D-Ribose 1-phosphate  (cytosol)
   Genes: xapA or deoD

4. Guanine deaminase, EC 3.5.4.3
   Guanine + H2O + H+ => Ammonium + Xanthine  (cytosol)
   Genes: guaD

5. Xanthine phosphoribosyltransferase, EC 2.4.2.8, 2.4.2.22
   5-Phospho-alpha-D-ribose 1-diphosphate + Xanthine => Diphosphate + Xanthosine 5'-phosphate  (cytosol)
   Genes: gpt

6. 5'-nucleotidase (XMP), EC 3.1.3.5
   H2O + Xanthosine 5'-phosphate => Phosphate + Xanthosine  (cytosol)
   Genes: umpG

7. Purine-nucleoside phosphorylase (Xanthosine), EC 2.4.2.1, 2.4.2.-
   Phosphate + Xanthosine <=> Alpha-D-Ribose 1-phosphate + Xanthine  (cytosol)
   Genes: xapA

8. Pyrimidine-nucleoside phosphorylase (uracil), EC 2.4.2.3, 2.4.2.2
   Phosphate + Uridine <=> Alpha-D-Ribose 1-phosphate + Uracil  (cytosol)
   Genes: udp

9. Purine-nucleoside phosphorylase (Adenosine), EC 2.4.2.1
   Adenosine + Phosphate <=> Adenine + Alpha-D-Ribose 1-phosphate  (cytosol)
   Genes: deoD

10. Purine-nucleoside phosphorylase (Deoxyadenosine), EC 2.4.2.1
   Deoxyadenosine + Phosphate <=> 2-Deoxy-D-ribose 1-phosphate + Adenine  (cytosol)
   Genes: deoD

11. Deoxyuridine phosphorylase, EC 2.4.2.3, 2.4.2.1, 2.4.2.4, 2.4.2.2
   Deoxyuridine + Phosphate <=> 2-Deoxy-D-ribose 1-phosphate + Uracil  (cytosol)
   Genes: deoA or deoD

12. Thymidine phosphorylase, EC 2.4.2.4, 2.4.2.2
   Phosphate + Thymidine <=> 2-Deoxy-D-ribose 1-phosphate + Thymine  (cytosol)
   Genes: deoA

13. Purine-nucleoside phosphorylase (Deoxyinosine), EC 2.4.2.1, 2.4.2.4
   Deoxyinosine + Phosphate <=> 2-Deoxy-D-ribose 1-phosphate + Hypoxanthine  (cytosol)
   Genes: deoD or xapA

14. Purine-nucleoside phosphorylase (Deoxyguanosine), EC 2.4.2.1, 2.4.2.4
   Deoxyguanosine + Phosphate <=> 2-Deoxy-D-ribose 1-phosphate + Guanine  (cytosol)
   Genes: xapA or deoD

15. Guanine phosphoribosyltransferase, EC 2.4.2.8, 2.4.2.7, 2.4.2.22
   Guanine + 5-Phospho-alpha-D-ribose 1-diphosphate => GMP + Diphosphate  (cytosol)
   Genes: hpt or gpt

16. Guanylate kinase (GMP:ATP), EC 2.7.4.8
   ATP + GMP <=> ADP + GDP  (cytosol)
   Genes: gmk

17. Hypoxanthine phosphoribosyltransferase (Hypoxanthine), EC 2.4.2.8
   Hypoxanthine + 5-Phospho-alpha-D-ribose 1-diphosphate => IMP + Diphosphate  (cytosol)
   Genes: gpt or hpt

18. 5'-nucleotidase (IMP), EC 3.1.3.5, 3.1.3.99
   H2O + IMP => Inosine + Phosphate  (cytosol)
   Genes: umpG or yrfG

19. Purine-nucleoside phosphorylase (Inosine), EC 2.4.2.15, 2.4.2.1
   Inosine + Phosphate <=> Hypoxanthine + Alpha-D-Ribose 1-phosphate  (cytosol)
   Genes: xapA or deoD

20. Hypoxanthine dehydrogenase, EC 1.17.1.4
   H2O + Hypoxanthine + Nicotinamide adenine dinucleotide => H+ + Nicotinamide adenine dinucleotide - reduced + Xanthine  (cytosol)
   Genes: xdhA and xdhB and xdhC

21. Xanthine dehydrogenase, EC 1.17.1.4
   H2O + Nicotinamide adenine dinucleotide + Xanthine => H+ + Nicotinamide adenine dinucleotide - reduced + Urate  (cytosol)
   Genes: xdhA and xdhB and xdhC

22. Insosine kinase, EC 2.7.1.73
   ATP + Inosine => ADP + H+ + IMP  (cytosol)
   Genes: gsk

23. Inosine hydrolase, EC 3.2.2.8, 3.2.2.2, 3.2.2.1
   H2O + Inosine => Hypoxanthine + D-Ribose  (cytosol)
   Genes: rihC

24. Uracil phosphoribosyltransferase, EC 2.4.2.9
   5-Phospho-alpha-D-ribose 1-diphosphate + Uracil => Diphosphate + UMP  (cytosol)
   Genes: upp

25. 5'-nucleotidase (UMP), EC 3.1.3.5
   H2O + UMP => Phosphate + Uridine  (cytosol)
   Genes: umpG or yjjG or umpH

26. Uridine kinase  ATPUridine, EC 2.7.1.48, 2.7.1.213
   ATP + Uridine => ADP + H+ + UMP  (cytosol)
   Genes: udk

27. UMP kinase, EC 2.7.4.4, 2.7.4.22, 2.7.4.14
   ATP + UMP <=> ADP + UDP  (cytosol)
   Genes: cmk or pyrH

28. Uridine kinase (GTP:Uridine), EC 2.7.1.48
   GTP + Uridine => GDP + H+ + UMP  (cytosol)
   Genes: udk

29. Dihydrouracil dehydrogenase (NAD), EC 1.3.1.1
   5,6-dihydrouracil + Nicotinamide adenine dinucleotide <=> H+ + Nicotinamide adenine dinucleotide - reduced + Uracil  (cytosol)
   Genes: preA and preT

30. Pyrimidine oxygenase
   H+ + Nicotinamide adenine dinucleotide - reduced + O2 + Uracil => Nicotinamide adenine dinucleotide + Ureidoacrylate peracid  (cytosol)
   Genes: rutF and rutA

31. Peroxyureidoacrylate hydrolase, EC 3.5.1.110
   H2O + Ureidoacrylate peracid => Carbamate + H+ + Peroxyaminoacrylate  (cytosol)
   Genes: rutB

32. Carbamate deaminase, EC 4.2.1.104, 3.5.1.110
   Carbamate + 2 H+ => CO2 + Ammonium  (cytosol)
   Genes: none (spontaneous)

33. Peroxyaminoacrylate reductase
   Nicotinamide adenine dinucleotide - reduced + Peroxyaminoacrylate => 3-Aminoacrylate + H2O + Nicotinamide adenine dinucleotide  (cytosol)
   Genes: rutC

34. 3-aminoacrylate hydrolase, EC 3.5.1.-
   3-Aminoacrylate + H2O + H+ => Malonate semialdehyde + Ammonium  (cytosol)
   Genes: rutD

35. Malonic semialdehyde reductase, EC 1.1.1.298, 1.1.1.-
   H+ + Malonate semialdehyde + Nicotinamide adenine dinucleotide phosphate - reduced => 3-Hydroxypropanoate + Nicotinamide adenine dinucleotide phosphate  (cytosol)
   Genes: rutE or ydfG

36. Adenine phosphoribosyltransferase, EC 2.4.2.8, 2.4.2.7
   Adenine + 5-Phospho-alpha-D-ribose 1-diphosphate => AMP + Diphosphate  (cytosol)
   Genes: apt

37. Adenine deaminase, EC 3.5.4.2
   Adenine + H2O + H+ => Hypoxanthine + Ammonium  (cytosol)
   Genes: adeD

38. Xanthosine hydrolase, EC 3.2.2.1
   H2O + Xanthosine => D-Ribose + Xanthine  (cytosol)
   Genes: rihC

39. Guanosine kinase, EC 2.7.1.73
   ATP + Guanosine => ADP + GMP + H+  (cytosol)
   Genes: gsk

40. Nucleoside diphosphatase  UDP, EC 3.6.1.6, 3.6.1.5, 3.1.3.2, 3.6.1.9
   H2O + UDP => H+ + Phosphate + UMP  (cytosol)
   Genes: yibQ

41. Nucleoside triphosphate pyrophosphorylase (gtp), EC 3.6.1.8, 3.6.1.-, 3.6.1.9
   GTP + H2O => GMP + H+ + Diphosphate  (cytosol)
   Genes: mutT or mazG

42. Nucleoside triphosphate tripolyhydrolase
   GTP + H2O => Guanosine + Inorganic triphosphate  (cytosol)
   Genes: dgt

43. Ribonucleoside-diphosphate reductase (ADP), EC 1.17.4.1
   ADP + Reduced thioredoxin => DADP + H2O + Oxidized thioredoxin  (cytosol)
   Genes: (trxC and nrdA and nrdB) or (trxA and nrdA and nrdB)

44. Nucleoside-diphosphate kinase (ATP:dADP), EC 2.7.4.6
   ATP + DADP <=> ADP + DATP  (cytosol)
   Genes: adk or ndk

45. DATP amine hydrolysis (spontaneous)
   DATP + H2O + H+ => DITP(4-) + Ammonium  (cytosol)
   Genes: none (spontaneous)

46. Nucleoside triphosphate pyrophosphorylase (ditp), EC 3.6.1.66, 3.6.1.-
   DITP(4-) + H2O => DIMP C10H12N4O7P + H+ + Diphosphate  (cytosol)
   Genes: rdgB

47. 5'-nucleotidase (dIMP)
   DIMP C10H12N4O7P + H2O => Deoxyinosine + Phosphate  (cytosol)
   Genes: umpG or yfbR or yrfG or yfdR

48. Nucleoside-triphosphatase (dITP)
   DITP(4-) + H2O => DIDP; 2'-deoxyinosine-5'-diphosphate(3-) + H+ + Phosphate  (cytosol)
   Genes: yjjX

49. Nucleoside triphosphate pyrophosphorylase (datp), EC 3.6.1.19, 3.6.1.9
   DATP + H2O => DAMP + H+ + Diphosphate  (cytosol)
   Genes: nudB or mazG

50. 5'-nucleotidase (dAMP), EC 3.1.3.5, 3.1.3.89
   DAMP + H2O => Deoxyadenosine + Phosphate  (cytosol)
   Genes: umpG or yfbR or yfdR

51. Deoxyadenosine deaminase, EC 3.5.4.4
   Deoxyadenosine + H2O + H+ => Deoxyinosine + Ammonium  (cytosol)
   Genes: add

52. Deoxyadenylate kinase, EC 2.7.4.11, 2.7.4.13, 2.7.4.3
   ATP + DAMP <=> ADP + DADP  (cytosol)
   Genes: adk

53. Ribonucleoside-diphosphate reductase (UDP), EC 1.17.4.1
   Reduced thioredoxin + UDP => DUDP + H2O + Oxidized thioredoxin  (cytosol)
   Genes: (trxA and nrdA and nrdB) or (nrdA and nrdB and trxC)

54. Nucleoside-diphosphate kinase (ATP:dUDP), EC 2.7.4.6
   ATP + DUDP <=> ADP + DUTP  (cytosol)
   Genes: adk or ndk

55. DUTP diphosphatase, EC 3.6.1.-, 3.6.1.23, 3.6.1.9
   DUTP + H2O => DUMP + H+ + Diphosphate  (cytosol)
   Genes: dut or nudI

56. Thymidylate synthase, EC 2.1.1.45
   DUMP + 5,10-Methylenetetrahydrofolate => 7,8-Dihydrofolate + DTMP  (cytosol)
   Genes: thyA

57. 5'-nucleotidase (dTMP), EC 3.1.3.35, 3.1.3.89, 3.1.3.5
   DTMP + H2O => Phosphate + Thymidine  (cytosol)
   Genes: umpG or yjjG or yfbR or yfdR

58. Thymidine kinase (ATP:thymidine), EC 2.7.1.145, 2.7.1.21
   ATP + Thymidine => ADP + DTMP + H+  (cytosol)
   Genes: tdk

59. DTMP kinase, EC 2.7.4.13, 2.7.4.12, 2.7.4.9
   ATP + DTMP <=> ADP + DTDP  (cytosol)
   Genes: tmk

60. Nucleoside-diphosphate kinase (ATP:dTDP), EC 2.7.4.6
   ATP + DTDP <=> ADP + DTTP  (cytosol)
   Genes: adk or ndk

61. Nucleoside triphosphate pyrophosphorylase (dttp), EC 3.6.1.19, 3.6.1.9
   DTTP + H2O => DTMP + H+ + Diphosphate  (cytosol)
   Genes: mazG or nudI or yhdE

62. RE2954
   DTDP + H+ + Phosphoenolpyruvate => DTTP + Pyruvate  (cytosol)
   Genes: pykA

63. 5'-nucleotidase (dUMP), EC 3.1.3.5, 3.1.3.89
   DUMP + H2O => Deoxyuridine + Phosphate  (cytosol)
   Genes: umpG or yjjG or yfbR or yfdR

64. Deoxyuridine kinase (ATP:Deoxyuridine), EC 2.7.1.145, 2.7.1.21
   ATP + Deoxyuridine => ADP + DUMP + H+  (cytosol)
   Genes: tdk

65. 5'-nucleotidase (CMP), EC 3.1.3.5, 3.1.3.91
   CMP + H2O => Cytidine + Phosphate  (cytosol)
   Genes: umpG or umpH

66. Cytidine kinase (GTP), EC 2.7.1.48, 2.7.1.213
   Cytidine + GTP => CMP + GDP + H+  (cytosol)
   Genes: udk

67. ATP:cytidine 5'-phosphotransferase, EC 2.7.1.48, 2.7.1.213
   ATP + Cytidine => ADP + CMP + H+  (cytosol)
   Genes: udk

68. Cytidine deaminase, EC 3.5.4.5
   Cytidine + H2O + H+ => Ammonium + Uridine  (cytosol)
   Genes: cdd

69. CMP nucleosidase, EC 3.2.2.10
   CMP + H2O => Cytosine + Alpha-D-Ribose 5-phosphate  (cytosol)

70. Cytosine deaminase, EC 3.5.4.1
   Cytosine + H2O + H+ => Ammonium + Uracil  (cytosol)
   Genes: codA

71. 5'-nucleotidase (AMP), EC 3.1.3.5
   AMP + H2O => Adenosine + Phosphate  (cytosol)
   Genes: umpG or yfdR or yrfG or umpH

72. Adenosine deaminase, EC 3.5.4.4
   Adenosine + H2O + H+ => Inosine + Ammonium  (cytosol)
   Genes: add

73. Adenosine kinase, EC 2.7.1.74, 2.7.1.20
   Adenosine + ATP => ADP + AMP + H+  (cytosol)
   Genes: adk

74. Adenylate kinase, EC 2.7.4.3
   AMP + ATP <=> 2 ADP  (cytosol)
   Genes: adk

75. Nucleoside-diphosphate kinase (ATP:UDP), EC 2.7.4.6
   ATP + UDP <=> ADP + UTP  (cytosol)
   Genes: adk or ndk

76. Nucleoside triphosphate pyrophosphorylase (utp), EC 3.6.1.8, 3.6.1.9
   H2O + UTP => H+ + Diphosphate + UMP  (cytosol)
   Genes: mazG or yhdE

77. Ribonucleoside-triphosphate reductase (UTP) (flavodoxin)
   2 Flavodoxin reduced + 2 H+ + UTP => DUTP + 2 Flavodoxin semi oxidized + H2O  (cytosol)
   Genes: (fpr and fldA and nrdD and nrdG) or (fpr and fldB and nrdD and nrdG) or (fldA and nrdD) or (fldB and nrdD)

78. Nucleoside-diphosphate kinase (ATP:GDP), EC 2.7.4.6
   ATP + GDP <=> ADP + GTP  (cytosol)
   Genes: adk or ndk

79. ADPribose diphosphatase, EC 3.6.1.13
   ADPribose + H2O => AMP + 2 H+ + Alpha-D-Ribose 5-phosphate  (cytosol)
   Genes: nudE or nudF

80. AMP nucleosidase, EC 3.2.2.4
   AMP + H2O => Adenine + Alpha-D-Ribose 5-phosphate  (cytosol)
   Genes: amn

81. Nucleoside triphosphate pyrophosphorylase (atp), EC 3.6.1.8, 3.6.1.9
   ATP + H2O => AMP + H+ + Diphosphate  (cytosol)
   Genes: mazG or ycaO

82. Nicotinate-nucleotide adenylyltransferase, EC 2.7.7.18, 2.7.7.1
   ATP + H+ + Nicotinate D-ribonucleotide <=> Deamino-NAD+ + Diphosphate  (cytosol)
   Genes: nadD

83. Ap5A hydrolase, EC 3.6.1.61
   P1,P5-Bis(5'-adenosyl) pentaphosphate + H2O => ADP + ATP + 2 H+  (cytosol)
   Genes: apaH

84. Adenylate cyclase, EC 4.6.1.1
   ATP => CAMP + Diphosphate  (cytosol)
   Genes: cyaA

85. 3',5'-cyclic-nucleotide phosphodiesterase, EC 3.1.4.53, 3.1.4.17
   CAMP + H2O => AMP + H+  (cytosol)
   Genes: dosP or cpdA

86. Nucleoside-triphosphatase (GTP), EC 3.6.1.5, 3.6.5.5, 3.6.1.15, 3.6.5.3, 3.6.5.1, 3.6.5.2, 3.6.5.6, 3.6.5.4
   GTP + H2O => GDP + H+ + Phosphate  (cytosol)
   Genes: rsgA or yjiA or hypB or argK or yeiR or selB or hflX

87. Adentylate kinase (GTP), EC 2.7.4.10, 2.7.4.4
   AMP + GTP <=> ADP + GDP  (cytosol)
   Genes: adk

88. Gp4G hydrolase
   P1,P4-Bis(5'-guanosyl) tetraphosphate + H2O => 2 GDP + 2 H+  (cytosol)
   Genes: apaH

89. Nucleoside-triphosphatase (GTP) (periplasm), EC 3.6.1.5, 3.6.5.5, 3.6.1.15, 3.6.5.3, 3.6.5.1, 3.6.5.2, 3.6.5.6, 3.6.5.4
   GTP + H2O => GDP + H+ + Phosphate  (periplasm)
   Genes: appA

90. Cytidylate kinase (CMP), EC 2.7.4.25, 2.7.4.14
   ATP + CMP <=> ADP + CDP  (cytosol)
   Genes: cmk

91. CDP phosphohydrolase, EC 3.6.1.6, 3.6.1.5
   CDP + H2O => CMP + H+ + Phosphate  (cytosol)
   Genes: yibQ

92. Ribonucleoside-diphosphate reductase (CDP), EC 1.17.4.1
   CDP + Reduced thioredoxin => DCDP + H2O + Oxidized thioredoxin  (cytosol)
   Genes: (trxA and nrdA and nrdB) or (trxC and nrdA and nrdB)

93. Nucleoside-diphosphate kinase (ATP:dCDP), EC 2.7.4.6
   ATP + DCDP <=> ADP + DCTP  (cytosol)
   Genes: adk or ndk

94. Nucleoside triphosphate pyrophosphorylase (dctp), EC 3.6.1.9, 3.6.1.12, 3.6.1.65
   DCTP + H2O => DCMP + H+ + Diphosphate  (cytosol)
   Genes: nudI or mazG or nudG

95. Cytidylate kinase (dCMP), EC 2.7.4.13, 2.7.4.14, 2.7.4.25
   ATP + DCMP <=> ADP + DCDP  (cytosol)
   Genes: cmk

96. 5'-nucleotidase (dCMP), EC 3.1.3.5, 3.1.3.89
   DCMP + H2O => Deoxycytidine + Phosphate  (cytosol)
   Genes: umpG or yfbR or yfdR

97. Deoxycytidine deaminase, EC 3.5.4.5
   Deoxycytidine + H2O + H+ => Deoxyuridine + Ammonium  (cytosol)
   Genes: cdd

98. DCTP deaminase, EC 3.5.4.13
   DCTP + H2O + H+ => DUTP + Ammonium  (cytosol)
   Genes: dcd

99. Nucleoside-diphosphate kinase (ATP:CDP), EC 2.7.4.6
   ATP + CDP <=> ADP + CTP  (cytosol)
   Genes: ndk or adk

100. Nucleoside triphosphate pyrophosphorylase (ctp), EC 3.6.1.8, 3.6.1.9, 3.6.1.65
   CTP + H2O => CMP + H+ + Diphosphate  (cytosol)
   Genes: nudG or mazG

101. Nucleoside-triphosphatase (CTP), EC 3.6.1.5, 3.6.1.15
   CTP + H2O => CDP + H+ + Phosphate  (cytosol)
   Genes: rsgA

102. Ribonucleoside-diphosphate reductase (CDP) (glutaredoxin)
   CDP + Glutaredoxin (reduced) => DCDP + Glutaredoxin (oxidized) + H2O  (cytosol)
   Genes: (grxA and nrdE and nrdF) or (nrdE and nrdF and grxC) or (nrdE and nrdF and grxB) or (nrdE and nrdF and grxD)

103. Pyruvate kinase(4), EC 2.7.1.40
   CDP + H+ + Phosphoenolpyruvate => CTP + Pyruvate  (cytosol)
   Genes: pykA

104. Ribonucleoside-triphosphate reductase (CTP) (flavodoxin)
   CTP + 2 Flavodoxin reduced + 2 H+ => DCTP + 2 Flavodoxin semi oxidized + H2O  (cytosol)
   Genes: (fpr and fldA and nrdD and nrdG) or (fpr and fldB and nrdD and nrdG) or (fldB and nrdD) or (fldA and nrdD)

105. 5'-nucleotidase (dGMP), EC 3.1.3.5, 3.1.3.89
   DGMP + H2O => Deoxyguanosine + Phosphate  (periplasm)
   Genes: aphA or ushA

106. Ribonucleoside-diphosphate reductase (UDP) (glutaredoxin)
   Glutaredoxin (reduced) + UDP => DUDP + Glutaredoxin (oxidized) + H2O  (cytosol)
   Genes: (grxA and nrdE and nrdF) or (nrdE and nrdF and grxC) or (nrdE and nrdF and grxD) or (nrdE and nrdF and grxB)

107. Ribonucleoside-diphosphate reductase (ADP) (glutaredoxin)
   ADP + Glutaredoxin (reduced) => DADP + Glutaredoxin (oxidized) + H2O  (cytosol)
   Genes: (nrdE and nrdF and grxB) or (nrdE and nrdF and grxC) or (grxA and nrdE and nrdF) or (nrdE and nrdF and grxD)

108. Ribonucleoside-diphosphate reductase (GDP) (glutaredoxin)
   GDP + Glutaredoxin (reduced) => DGDP + Glutaredoxin (oxidized) + H2O  (cytosol)
   Genes: (grxA and nrdE and nrdF) or (nrdE and nrdF and grxB) or (nrdE and nrdF and grxD) or (nrdE and nrdF and grxC)

109. Nucleoside-diphosphate kinase (ATP:dGDP), EC 2.7.4.6
   ATP + DGDP <=> ADP + DGTP  (cytosol)
   Genes: adk or ndk

110. Nucleoside triphosphate pyrophosphorylase (dgtp), EC 3.6.1.-, 3.6.1.19, 3.6.1.9
   DGTP + H2O => DGMP + H+ + Diphosphate  (cytosol)
   Genes: mutT or mazG

111. Deoxyguanylate kinase (dGMP:ATP), EC 2.7.4.13, 2.7.4.12, 2.7.4.8
   ATP + DGMP <=> ADP + DGDP  (cytosol)
   Genes: gmk

112. 5'-nucleotidase (dGMP), EC 3.1.3.5, 3.1.3.89
   DGMP + H2O => Deoxyguanosine + Phosphate  (cytosol)
   Genes: umpG or yfbR or yrfG or yfdR

113. Nucleoside triphosphate tripolyhydrolase, EC 3.1.5.1
   DGTP + H2O => Deoxyguanosine + Inorganic triphosphate  (cytosol)
   Genes: dgt

114. Guanylate cyclase, EC 4.6.1.2, 4.6.1.1
   GTP => 3',5'-Cyclic GMP + Diphosphate  (cytosol)

115. 3',5'-cyclic-nucleotide phosphodiesterase, EC 3.1.4.35, 3.1.4.17
   3',5'-Cyclic GMP + H2O => GMP + H+  (cytosol)
   Genes: dosP

116. 2',3'-cyclic-nucleotide phosphodiesterase (UMP) (periplasm), EC 3.1.4.16
   2',3'-Cyclic UMP + H2O => 3 UMP + H+  (periplasm)
   Genes: cpdB

117. 3'-nucleotidase (UMP) (periplasm), EC 3.1.3.6
   3 UMP + H2O => Phosphate + Uridine  (periplasm)
   Genes: cpdB or phoA

118. 2',3'-cyclic-nucleotide phosphodiesterase (CMP) (periplasm), EC 3.1.4.16
   2',3'-Cyclic CMP + H2O => 3 CMP + H+  (periplasm)
   Genes: cpdB

119. 3'-nucleotidase (CMP) (periplasm), EC 3.1.3.6
   3 CMP + H2O => Cytidine + Phosphate  (periplasm)
   Genes: cpdB or phoA or phoA

120. 2',3'-cyclic-nucleotide phosphodiesterase (GMP) (periplasm), EC 3.1.4.16
   2',3'-Cyclic GMP + H2O => Guanosine 3 phosphate + H+  (periplasm)
   Genes: cpdB

121. 3'-nucleotidase (GMP) (periplasm), EC 3.1.3.6
   Guanosine 3 phosphate + H2O => Guanosine + Phosphate  (periplasm)
   Genes: cpdB or phoA

122. ATP amine hydrolysis (spontaneous), EC 3.5.4.17, 3.5.4.18
   ATP + H2O + H+ => ITP + Ammonium  (cytosol)
   Genes: none (spontaneous)

123. Adentylate kinase (ITP)
   AMP + ITP <=> ADP + IDP  (cytosol)
   Genes: adk

124. Nucleoside triphosphate pyrophosphorylase (itp), EC 3.6.1.8, 3.6.1.-, 3.6.1.9
   H2O + ITP => H+ + IMP + Diphosphate  (cytosol)
   Genes: rdgB

125. Nucleoside-triphosphatase (ITP), EC 3.6.1.5
   H2O + ITP => H+ + IDP + Phosphate  (cytosol)
   Genes: rsgA or yjjX

126. GTP amine hydrolysis (spontaneous)
   GTP + H2O + H+ => Ammonium + XTP  (cytosol)
   Genes: none (spontaneous)

127. Nucleoside triphosphate pyrophosphorylase (xtp), EC 3.6.1.66, 3.6.1.-
   H2O + XTP => H+ + Diphosphate + Xanthosine 5'-phosphate  (cytosol)
   Genes: rdgB

128. Nucleoside-triphosphatase (XTP), EC 3.6.1
   H2O + XTP => H+ + Phosphate + XDP  (cytosol)
   Genes: yjjX

129. 5'-nucleotidase (XMP), EC 3.1.3.5
   H2O + Xanthosine 5'-phosphate => Phosphate + Xanthosine  (periplasm)
   Genes: aphA or ushA

130. 5'-nucleotidase (dUMP), EC 3.1.3.5, 3.1.3.89
   DUMP + H2O => Deoxyuridine + Phosphate  (periplasm)
   Genes: ushA or aphA

131. 5'-nucleotidase (UMP), EC 3.1.3.5
   H2O + UMP => Phosphate + Uridine  (periplasm)
   Genes: aphA or ushA or phoA

132. 5'-nucleotidase (dCMP), EC 3.1.3.5, 3.1.3.89
   DCMP + H2O => Deoxycytidine + Phosphate  (periplasm)
   Genes: ushA or aphA

133. 5'-nucleotidase (CMP), EC 3.1.3.5, 3.1.3.91
   CMP + H2O => Cytidine + Phosphate  (periplasm)
   Genes: ushA or aphA or phoA

134. 5'-nucleotidase (dTMP), EC 3.1.3.35, 3.1.3.89, 3.1.3.5
   DTMP + H2O => Phosphate + Thymidine  (periplasm)
   Genes: aphA or ushA

135. 5'-nucleotidase (dAMP), EC 3.1.3.5, 3.1.3.89
   DAMP + H2O => Deoxyadenosine + Phosphate  (periplasm)
   Genes: ushA or aphA

136. 5'-nucleotidase (AMP), EC 3.1.3.5
   AMP + H2O => Adenosine + Phosphate  (periplasm)
   Genes: ushA or aphA or phoA

137. 5'-nucleotidase (GMP), EC 3.1.3.5
   GMP + H2O => Guanosine + Phosphate  (periplasm)
   Genes: ushA or aphA or phoA

138. 5'-nucleotidase (dIMP) (periplasm)
   DIMP C10H12N4O7P + H2O => Deoxyinosine + Phosphate  (periplasm)
   Genes: ushA or aphA

139. 2',3'-cyclic-nucleotide phosphodiesterase (AMP) (periplasm), EC 3.1.4.16
   2',3'-Cyclic AMP + H2O => 3 AMP + H+  (periplasm)
   Genes: cpdB

140. 3'-nucleotidase (AMP) (periplasm), EC 3.1.3.6
   3 AMP + H2O => Adenosine + Phosphate  (periplasm)
   Genes: cpdB or phoA

141. Ribonucleoside-diphosphate reductase (GDP), EC 1.17.4.1
   GDP + Reduced thioredoxin => DGDP + H2O + Oxidized thioredoxin  (cytosol)
   Genes: (trxA and nrdA and nrdB) or (trxC and nrdA and nrdB)

142. 5'-nucleotidase (IMP), EC 3.1.3.5, 3.1.3.99
   H2O + IMP => Inosine + Phosphate  (periplasm)
   Genes: ushA or aphA

143. Diguanylate cyclase
   2 GTP => Cyclic diguanosine monophosphate + 2 Diphosphate  (cytosol)
   Genes: ydaM or yeaP or dgcZ or ycdT or dosC

144. Linear diguanylate phosphodiesterase
   5-Phosphoguanylyl(3->5)guanosine + H2O => 2 GMP + H+  (cytosol)
   Genes: gmr

145. Ribonucleoside-triphosphate reductase (ATP) (flavodoxin)
   ATP + 2 Flavodoxin reduced + 2 H+ => DATP + 2 Flavodoxin semi oxidized + H2O  (cytosol)
   Genes: (fpr and fldA and nrdD and nrdG) or (fpr and fldB and nrdD and nrdG) or (fldA and nrdD) or (fldB and nrdD)

146. Ribonucleoside-triphosphate reductase (GTP) (flavodoxin)
   2 Flavodoxin reduced + GTP + 2 H+ => DGTP + 2 Flavodoxin semi oxidized + H2O  (cytosol)
   Genes: (fpr and fldB and nrdD and nrdG) or (fldB and nrdD) or (fpr and fldA and nrdD and nrdG) or (fldA and nrdD)

147. Ap4A synthetase, EC 2.7.7
   2 ATP + H+ => P1,P4-Bis(5'-adenosyl) tetraphosphate + Diphosphate  (cytosol)
   Genes: lysU

148. Ap4A hydrolase, EC 3.6.1.41
   P1,P4-Bis(5'-adenosyl) tetraphosphate + H2O => 2 ADP + 2 H+  (cytosol)
   Genes: apaH

149. Pyruvate kinase(2), EC 2.7.1.40
   H+ + Phosphoenolpyruvate + UDP => Pyruvate + UTP  (cytosol)
   Genes: pykA

150. Pyruvate kinase(3), EC 2.7.1.40
   GDP + H+ + Phosphoenolpyruvate => GTP + Pyruvate  (cytosol)
   Genes: pykA

Genes: udk, gpt, hpt, adk, ndk, udp, deoA, deoD, nudJ, yibQ, mutT, mazG, dgt, xapA, trxC, nrdA, nrdB, trxA, thyA, tdk, gsk, umpG, yjjG, umpH, yfbR, yfdR, cmk, pyrH, upp, yrfG, apt, add, adeD, guaD, gmk, tmk, nudE, nudF, amn, nudI, nudG, ycaO, yhdE, cdd, dcd, codA, nadD, apaH, cyaA, rsgA, yjiA, hypB, argK, yeiR, selB, hflX, appA, aphA, ushA, grxA, nrdE, nrdF, grxC, grxB, grxD, cpdB, phoA, rdgB, rihC, nudB, xdhA, xdhB, xdhC, dut, dosP, cpdA, yjjX, preA, preT, ydaM, yeaP, dgcZ, ycdT, dosC, rutD, gmr, fpr, fldA, nrdD, nrdG, fldB, rutE, ydfG, pykA, rutB, lysU, rutC, rutF, rutA